One subsystem of 1357994.3 (emmamglass/Bacterial_Pathogens_GENRE_Database), a genome-scale metabolic model of Campylobacter jejuni subsp. jejuni 00-2425: 4 reactions and 6 genes.
The model file names no subsystems; reactions are grouped by the subsystem or pathway that their identifiers have in BiGG, VMH, KEGG or MetaCyc, so a group may be only a fragment of its pathway.
The model names genes by KEGG entries, such as cni:Calni_0096. These are probably homologs, not this organism's own genes.

1. rxn07824, EC 1.12.99.6, 1.2.7.1, 1.2.99.2
   2,4-Diamino-6-nitrotoluene ⇌ 2,4-Diamino-6-hydroxylaminotoluene  (cytosol)
   Genes: cni:Calni_0096 or mmd:GYY_08350 or cni:Calni_0097 or thet:F1847_01700

2. rxn07804, EC 1.-.-.-
   Trinitrotoluene + 2 NADPH + 2 H+ ⇌ 4-Hydroxylamino-2,6-dinitrotoluene + H2O + 2 NADP  (cytosol)
   Genes: arb:A9P82_08655 or poi:BOP93_21200

3. rxn07807, EC 1.-.-.-
   2 NADH + 2 H+ + Trinitrotoluene ⇌ H2O + 2 NAD + 4-Hydroxylamino-2,6-dinitrotoluene  (cytosol)
   Genes: arb:A9P82_08655 or poi:BOP93_21200

4. rxn07832, EC 1.-.-.-
   2 NADH + 2 H+ + Trinitrotoluene ⇌ 2-Hydroxylamino-4,6-dinitrotoluene + H2O + 2 NAD  (cytosol)
   Genes: arb:A9P82_08655 or poi:BOP93_21200

Genes: cni:Calni_0096, mmd:GYY_08350, cni:Calni_0097, thet:F1847_01700, arb:A9P82_08655, poi:BOP93_21200

Subsystem: Nitrotoluene degradation